Pathway: Atrazine degradation - Streptomyces sp. F41
KEGG pathway stfi00791
Organism: Streptomyces sp. F41 (Prokaryotes > Bacteria > Actinomycetota > Streptomyces)
The steps and any description are KEGG's general ones. This genome's genes are matched to them by orthology.
Only part of this genome's gene assignments is listed here.
Class: Metabolism > Xenobiotics biodegradation and metabolism

Reactions:
- Urea => CO2. Urea + H2O <=> CO2 + 2 Ammonia (R00131, EC 3.5.1.5). Catalysed by urease subunit beta: WID27_33090.
- Urea => HCO3-. Urea + 2 H2O <=> HCO3- + 2 Ammonia (R13420, EC 3.5.1.5). Catalysed by urease subunit beta: WID27_33090.
